Anoxybacillus_SEED_model (itsamit/GCM): Limonene and pinene degradation
Organism: an organism or community that the file does not name
3 reactions and 2 genes.
The model file names no subsystems; reactions are grouped by the subsystem or pathway that their identifiers have in BiGG, VMH, KEGG or MetaCyc, so a group may be only a fragment of its pathway.

- H2O + NAD + trans-2-Methyl-5-isopropylhexa-2,5-dienal ⇌ NADH + 2 H+ + trans-2-Methyl-5-isopropylhexa-2,5-dienoic acid in the cytosol_0. trans-2-Methyl-5-isopropylhexa-2,5-dienal dehydrogenase (EC 1.2.1.-), encoded by fig|6666666.1000596.peg.622.
- H2O + NAD + cis-2-Methyl-5-isopropylhexa-2,5-dienal ⇌ NADH + 2 H+ + cis-2-Methyl-5-isopropylhexa-2,5-dienoic acid in the cytosol_0. cis-2-Methyl-5-isopropylhexa-2,5-dienal dehydrogenase (EC 1.2.1.-), encoded by fig|6666666.1000596.peg.622.
- H2O + 4-Isopropenyl-2-oxy-cyclohexanecarboxyl-CoA ⇌ H+ + 3-Isopropenylpimelyl-CoA in the cytosol_0. rxn04238 (EC 3.7.1.-), encoded by fig|6666666.1000596.peg.2405.